One subsystem of AGORA2 Campylobacter jejuni jejuni ICDCCJ07004, a genome-scale metabolic model of Campylobacter jejuni jejuni ICDCCJ07004, version 2.01: 3 reactions and 3 genes.

- 2 H+ + 2 superoxide => Hydrogen peroxide + O2 in the cytosol. Superoxide Dismutase (EC 1.15.1.1), encoded by 6666666.58937.peg.232.
- Hydrogen peroxide + Reduced thioredoxin => 2 H2O + Oxidized thioredoxin in the cytosol. hydrogen peroxide reductase (thioredoxin) (EC 1.11.1.7), encoded by 6666666.58937.peg.209.
- 2 Hydrogen peroxide => 2 H2O + O2 in the cytosol. Hydrogen-Peroxide:Hydrogen-Peroxide Oxidoreductase Ec:1.11.1.6, encoded by 6666666.58937.peg.1548.

Subsystem: ROS detoxification